Gut microbiome atlas model msp_0904, a genome-scale metabolic model of Ruminococcaceae bacterium UBA5891 (metagenomic species pangenome msp_0904): subsystems with one or two reactions
The model file names no subsystems; reactions are grouped by the subsystem or pathway that their identifiers have in BiGG, VMH, KEGG or MetaCyc, so a group may be only a fragment of its pathway.

(aminomethyl)phosphonate degradation
1. Pyrophosphate phosphohydrolase (rxn00001), EC 3.6.1.1
   H2O + PPi → 2 Phosphate + 2 H+  (cytosol)

pyruvate fermentation to acetate and lactate I
1. pyruvate:NAD+ 2-oxidoreductase (CoA-acetylating) (rxn00154), EC 1.2.4.1, 1.8.1.4, 2.3.1.12, 1.2.1.51
   NAD + CoA + Pyruvate → NADH + CO2 + Acetyl-CoA  (cytosol)

superoxide radicals degradation
1. Superoxide:superoxide oxidoreductase (rxn00206), EC 1.15.1.1
   2 O2- → O2 + H2O2  (cytosol)

Synthesis and degradation of ketone bodies
1. (S)-3-Hydroxy-3-methylglutaryl-CoA acetoacetate-lyase (rxn00991), EC 4.1.3.4
   HMG-CoA ⇌ Acetyl-CoA + Acetoacetate  (cytosol)
2. Succinyl-CoA:3-oxo-acid CoA-transferase (rxn00290), EC 2.8.3.5
   Succinyl-CoA + Acetoacetate ⇌ Succinate + Acetoacetyl-CoA  (cytosol)

beta-Alanine metabolism
1. L-Aspartate 1-carboxy-lyase (rxn00346), EC 4.1.1.11, 4.1.1.15
   L-Aspartate + H+ → CO2 + beta-Alanine  (cytosol)

S-methyl-5-thio-alpha-D-ribose 1-phosphate degradation II
1. O-Acetyl-L-homoserine acetate-lyase (adding methanethiol) (rxn00453), EC 2.5.1.49, 4.2.99.10
   MTTL + O-Acetyl-L-homoserine → Acetate + L-Methionine + H+  (cytosol)

beta-alanine biosynthesis II
1. Propanoate:CoA ligase (AMP-forming) (rxn00674), EC 6.2.1.17, 6.2.1.1
   ATP + CoA + H+ + Propionate → PPi + AMP + Propionyl-CoA  (cytosol)

choline-O-sulfate degradation
1. Choline sulfate sulfohydrolase (rxn00756), EC 3.1.6.6
   H2O + Choline sulfate → Sulfate + H+ + Choline  (cytosol)

Biotin metabolism
1. Biotin:CoA ligase (AMP-forming) (rxn00792), EC 6.2.1.11, 6.3.4.9, 6.3.4.10, 6.3.4.11, 6.3.4.15
   PPi + Biotinyl-5-AMP → ATP + H+ + BIOT  (cytosol)
2. Biotinyl-5'-AMP:apo-[carboxylase] ligase (AMP-forming) (rxn06864), EC 6.3.4.9, 6.3.4.10, 6.3.4.11, 6.3.4.15
   Biotinyl-5-AMP + Apo-[carboxylase] → AMP + Holo-[carboxylase]  (cytosol)

Nitrogen metabolism
1. ATP:carbamate phosphotransferase (rxn01016), EC 2.7.2.2
   ADP + Carbamoylphosphate → ATP + H+ + Carbamate  (cytosol)
2. ammonium-hydroxide:NADP+ oxidoreductase (rxn14028), EC 1.7.1.4
   H2O + 3 NAD + NH4OH → 3 NADH + 3 H+ + Nitrite  (cytosol)

superpathway of (Kdo)2-lipid A biosynthesis
1. D-Arabinose-5-phosphate ketol-isomerase (rxn01117), EC 5.3.1.13
   D-Arabinose5-phosphate ⇌ D-Ribulose5-phosphate  (cytosol)

D-arabinose degradation II
1. D-Arabinose ketol-isomerase (rxn01152), EC 5.3.1.3
   D-Arabinose ⇌ D-Ribulose  (cytosol)

4-hydroxyphenylacetate degradation
1. 4-hydroxy-2-oxo-heptandioate succinate semialdehyde-lyase (rxn01202), EC 4.1.2.-
   4-Hydroxy-2-ketopimelate ⇌ Pyruvate + 4-Oxobutanoate  (cytosol)

Tyrosine metabolism
1. rxn01203, EC 4.1.2.-
   2,4-Dihydroxyhept-2-enedioate → Pyruvate + 4-Oxobutanoate  (cytosol)
2. 3,4-Dihydroxyphenylethyleneglycol:NAD+ oxidoreductase (rxn03333), EC 1.1.1.1
   NADH + H+ + 3,4-Dihydroxymandelaldehyde → NAD + 3,4-Dihydroxyphenylethyleneglycol  (cytosol)

sedoheptulose bisphosphate bypass
1. ATP:Sedoheptulose 7-phosphate 1-phosphotransferase (rxn01343), EC 2.7.1.11
   ATP + Sedoheptulose7-phosphate → ADP + Sedoheptulose 1,7-bisphosphate  (cytosol)

L-lysine biosynthesis I
1. L-Aspartate-4-semialdehyde hydro-lyase (adding pyruvate and (rxn01644), EC 4.2.1.52
   Pyruvate + L-Aspartate4-semialdehyde → 2 H2O + H+ + Dihydrodipicolinate  (cytosol)

Cyanoamino acid metabolism
1. amygdalin beta-glucosidase (rxn02139), EC 3.2.1.117
   H2O + (R)-Amygdalin → D-Glucose + (R)-Prunasin  (cytosol)
2. (R)-Prunasin beta-D-glucohydrolase (rxn01860), EC 3.2.1.118
   H2O + (R)-Prunasin → D-Glucose + Mandelonitrile  (cytosol)

Phosphonate and phosphinate metabolism
1. CTP:choline-phosphate cytidylyltransferase (rxn01885), EC 2.7.7.15
   CTP + H+ + 2-Trimethylaminoethylphosphonate ⇌ PPi + CMP-2-trimethylaminoethylphosphonate  (cytosol)
2. acetyl-CoA:demethylphosphinothricin N-acetyltransferase (rxn14043), EC 2.3.1.-, 2.3.1.183
   Acetyl-CoA + Demethylphosphinothricin ⇌ CoA + N-Adpt  (cytosol)

glycocholate metabolism (bacteria)
1. 3alpha,7alpha,12alpha-Trihydroxy-5beta-cholanate:NAD+ (rxn02012), EC 1.1.1.159
   NADH + H+ + 3alpha,12alpha-Dihydroxy-7-oxo-5beta-cholanate → NAD + Cholate  (cytosol)

Histidine metabolism
1. L-Histidinol-phosphate phosphohydrolase (rxn02160), EC 3.1.3.15
   H2O + L-histidinol-phosphate → Phosphate + H+ + L-Histidinol  (cytosol)
2. 5-Amino-2-oxopentanoate:2-oxoglutarate aminotransferase (rxn02320), EC 2.6.1.9
   2-Oxoglutarate + L-histidinol-phosphate ⇌ L-Glutamate + imidazole acetol-phosphate  (cytosol)

Penicillin and cephalosporin biosynthesis
1. Cephalosporin-C acetylhdrolase (rxn02196), EC 3.1.1.41
   H2O + Cephalosporin C → Acetate + H+ + Deacetylcephalosporin C  (cytosol)

methylglyoxal degradation VI
1. (R)-Propane-1,2-diol:NAD+ oxidoreductase (rxn02209), EC 1.1.1.77
   NADH + H+ + D-Lactaldehyde → NAD + (R)-1,2-Propanediol  (cytosol)

Lysine degradation
1. 5,10-Methylenetetrahydrofolate:glycine hydroxymethyltransferase (rxn02351), EC 2.1.2.1, 4.1.2.-
   Glycine + 4-Trimethylammoniobutanal ⇌ 3-Hydroxy-N6,N6,N6-trimethyl-L-lysine  (cytosol)

superpathway of seleno-compound metabolism
1. O3-Acetyl-L-serine acetate-lyase (adding hydrogen sulfide) (rxn02571), EC 2.5.1.47
   O-Acetyl-L-serine + Selenide ⇌ Acetate + H+ + Selenocysteine  (cytosol)

D-Arginine and D-ornithine metabolism
1. D-threo-2,4-diaminopentanoate:NADP+ oxidoreductase(phosphorylating) (rxn02931), EC 1.2.1.12, 1.4.1.12
   H2O + NADP + 2,4-Diaminopentanoate ⇌ NADPH + NH3 + H+ + 2-Amino-4-oxopentanoate  (cytosol)

Selenocompound metabolism
1. Selenomethionine methanethiol-lyase (deaminating) (rxn03263), EC 4.4.1.11
   H2O + Selenomethionine ⇌ NH3 + 2-Oxobutyrate + Methaneselenol  (cytosol)
2. Hydrogen selenide:NADP+ oxidoreductase (rxn11571), EC 1.8.1.-
   3 NADPH + 3 H+ + Selenite → 3 H2O + 3 NADP + Selenide  (cytosol)

lactose degradation II
1. 3-Ketolactose galactohydrolase (rxn03273), EC 3.2.1.23
   H2O + 3-Ketolactose → beta-D-Glucose + 3-Keto-beta-D-galactose  (cytosol)

Phenylpropanoid biosynthesis
1. beta-D-Glucosyl-2-coumarinate glucohydrolase (rxn03402), EC 3.2.1.21
   H2O + beta-D-Glucosyl-2-coumarinate → D-Glucose + 2-Coumarinate  (cytosol)
2. S-adenosyl-L-methionine:caffeoyl-CoA 3-O-methyltransferase (rxn04432), EC 2.1.1.104
   S-Adenosyl-L-methionine + 5-Hydroxyferuloyl-CoA ⇌ S-Adenosyl-homocysteine + H+ + Sinapoyl-CoA  (cytosol)

Caprolactam degradation
1. 6-Hydroxyhexanoate:NADP+ oxidoreductase (rxn03546), EC 1.1.1.2
   NADPH + H+ + 6-Oxohexanoate → NADP + 6-Hydroxyhexanoate  (cytosol)

Chlorocyclohexane and chlorobenzene degradation
1. Chloroacetic acid halidohydrolase (rxn03599), EC 3.8.1.2, 3.8.1.3
   H2O + Chloroacetic acid ⇌ H+ + Cl- + Glycolate  (cytosol)

poly(ribitol phosphate) wall teichoic acid biosynthesis I (B. subtilis)
1. UDP-N-acetyl-D-mannosamine:N-acetyl-beta-D- (rxn03852), EC 2.4.1.187
   UDP-N-acetyl-D-mannosamine + Undecaprenyl diphospho N-acetyl-glucosamine ⇌ UDP + N-Acetyl-beta-D-mannosaminyl-1,4-N-acetyl-D- glucosaminyldiphosphoundecaprenol  (cytosol)

Biosynthesis of ansamycins
1. sedoheptulose-7-phosphate:D-glyceraldehyde-3-phosphate (rxn04443), EC 2.2.1.1
   ribose-5-phosphate + Aminofructose 6-phosphate → Sedoheptulose7-phosphate + Iminoerythrose 4-phosphate  (cytosol)
2. rxn04447
   NADH + H+ + UDP-3-ketoglucose → NAD + UDP-glucose  (cytosol)

Naphthalene degradation
1. alcohol:NAD+ oxidoreductase (rxn04726), EC 1.1.1.1
   NADH + H+ + 1-Naphthaldehyde → NAD + 1-Naphthalenemethanol  (cytosol)
2. alcohol:NAD+ oxidoreductase (rxn04736), EC 1.1.1.1
   NADH + H+ + 2-Naphthaldehyde → NAD + (2-Naphthyl)methanol  (cytosol)

Metabolism of xenobiotics by cytochrome P450
1. 1,2-Dihydronaphthalene-1,2-diol dehydrogenase (rxn04822), EC 1.3.1.20
   NADP + 1,2-Dihydronaphthalene-1,2-diol → NADPH + H+ + 1,2-Naphthalenediol  (cytosol)

long-chain fatty acid activation
1. fatty-acid--CoA ligase (tetradecanoate) (rxn05736), EC 6.2.1.3
   ATP + CoA + H+ + Myristic acid → PPi + AMP + Myristoyl-CoA  (cytosol)

Fatty Acid Degradation
1. primary_alcohol:NAD+ oxidoreductase (rxn05871), EC 1.1.1.1, 1.1.1.71
   NADH + H+ + RCHO → NAD + 1-Alcohol  (cytosol)
2. Rubredoxin:NAD+ oxidoreductase (rxn06071), EC 1.18.1.1, 1.18.1.4
   NAD + Reduced rubredoxin ⇌ NADH + H+ + Oxidized rubredoxin  (cytosol)

N-Glycan biosynthesis
1. GDPmannose:dolichyl-phosphate O-beta-D-mannosyltransferase (rxn05918), EC 2.4.1.83
   GDP-mannose + Dolichyl phosphate ⇌ GDP + Dolichyl phosphate D-mannose  (cytosol)

S-adenosyl-L-methionine cycle I
1. S-(5-deoxy-D-ribos-5-yl)-L-homocysteine homocysteine-lyase (rxn05958), EC 4.4.1.21
   S-Ribosylhomocysteine → Homocysteine + 4-5-dihydroxy-2-3-pentanedione  (cytosol)

Ether lipid metabolism
1. Acetyl-CoA:1-alkyl-sn-glycero-3-phosphate 2-O-acetyltransferase (rxn06664), EC 2.3.1.51
   Acyl-CoA + 1-Alkyl-sn-glycero-3-phosphate → CoA + 2-Acyl-1-alkyl-sn-glycero-3-phosphate  (cytosol)

Glycosphingolipid biosynthesis - ganglio series
1. N-Acetyl-D-galactosaminyl-(N-acetylneuraminyl)-D-galactosyl-D- (rxn06737), EC 3.2.1.52
   H2O + GM2 → N-Acetyl-D-chondrosamine + GM3  (cytosol)

UREA CYCLE
1. rxn07456, EC 6.3.5.5
   2 ATP + NH3 + H2CO3 → 2 ADP + Phosphate + H+ + Carbamoylphosphate  (cytosol)

vancomycin resistance I
1. D-Ala-D-Ala dipeptidase (rxn07466), EC 3.4.13.22, 3.4.17.14
   H2O + Ala-Ala ⇌ 2 D-Alanine  (cytosol)

Biosynthesis of unsaturated fatty acids
1. rxn07573, EC 1.1.1.-
   NADPH + H+ + 3-Oxostearoyl-CoA → NADP + 3-Hydroxystearoyl-CoA  (cytosol)

superpathway of branched chain amino acid biosynthesis
1. ketol-acid reductoisomerase (2-Acetolactate) (rxn08764), EC 1.1.1.86
   NADPH + H+ + 2-Aceto-2-hydroxybutanoate → NADP + 2,3-Dihydroxy-3-methylvalerate  (cytosol)

spermine and spermidine degradation I
1. Spermidine acetyltransferase (rxn09264), EC 2.3.1.57
   Acetyl-CoA + Spermidine → CoA + H+ + N1-Acetylspermidine  (cytosol)

superpathway of phospholipid biosynthesis I (bacteria)
1. stearoyl-glycerol-3-phosphate O-acyltransferase (rxn10204), EC 2.3.1.15
   Glycerol-3-phosphate + strcoa → CoA + 1-octadecanoyl-sn-glycerol 3-phosphate  (cytosol)

Geraniol degradation
1. geranoyl-CoA:carbon-dioxide ligase (ADP-forming) (rxn11569), EC 6.4.1.5
   ATP + H2CO3 + Geranoyl-CoA ⇌ ADP + Phosphate + H+ + Isohexenyl-glutaconyl-CoA  (cytosol)

1,5-anhydrofructose degradation
1. 1,5-anhydro-D-mannitol:NADP+ oxidoreductase (rxn11728), EC 1.1.1.292
   NADPH + H+ + 1,5-Anhydro-D-fructose → NADP + 1,5-Anhydro-D-mannitol  (cytosol)

Retinol metabolism
1. retinol: NADP+ oxidoreductase (rxn11890), EC 1.1.1.-, 1.1.1.300
   NADPH + H+ + Retinal → NADP + Retinol  (cytosol)

Chloroalkane and chloroalkene degradation
1. trans-3-Chloro-2-propene-1-ol:NAD+ oxidoreductase (rxn14054), EC 1.1.1.1
   NAD + trans-3-Chloro-2-propene-1-ol ⇌ NADH + H+ + 3-Chloroallyl aldehyde  (cytosol)
2. cis-3-Chloro-2-propene-1-ol:NAD+ oxidoreductase (rxn14089), EC 1.1.1.1
   NAD + cis-3-Chloro-2-propene-1-ol ⇌ NADH + H+ + cis-3-Chloroallyl aldehyde  (cytosol)

ketogluconate metabolism
1. 2-dehydro-L-idonate:NADP+ 5-oxidoreductase (rxn14063), EC 1.1.1.274
   NADP + L-Sorbosonate ⇌ NADPH + H+ + 2,5-diketo-D-gluconate  (cytosol)

Polyketide sugar unit biosynthesis
1. dTDP-4-oxo-2,6-dideoxy-D-glucose:NADP+ 3-oxidoreductase (rxn14275), EC 1.1.1.-
   NADPH + H+ + dTDP-3,4-dioxo-2,6-dideoxy-D-glucose ⇌ NADP + dTDP-4-oxo-2,6-dideoxy-D-glucose  (cytosol)

ATP biosynthesis
1. ATP synthase (four protons for one ATP) (periplasm) (rxn08173), EC 3.6.3.14, 7.1.2.2
   ADP [cytosol] + Phosphate [cytosol] + 4 H+ [extracellularC] → H2O [cytosol] + ATP [cytosol] + 3 H+ [cytosol]

L-leucine degradation I
1. 4-Methyl-2-oxopentanoate:NAD+ oxidoreductase (rxn01207_1), EC 1.2.1.25
   ADP + Phosphate + Isovaleryl-CoA → ATP + CoA + Isovaleric acid  (cytosol)